One subsystem of AGORA2 Rhodococcus equi NBRC 101255, a genome-scale metabolic model of Rhodococcus equi NBRC 101255, version 2.01: 153 reactions and 132 genes (part 3 of 3).

- 2-methylcrotonoyl-CoA(4-) + H2O ⇌ (2S,3S)-3-hydroxy-2-methylbutanoyl-CoA(4-) in the cytosol. 2-Methylprop-2-enoyl-CoA (2-Methylbut-2-enoyl-CoA) (EC 4.2.1.17), encoded by (g.208134.CDS.1311 or g.208134.CDS.3162 or g.208134.CDS.766 or g.208134.CDS.11 or g.208134.CDS.4746 or g.208134.CDS.4347 or g.208134.CDS.306 or g.208134.CDS.1810 or g.208134.CDS.3324 or g.208134.CDS.258 or g.208134.CDS.4100 or g.208134.CDS.4194 or g.208134.CDS.325 or g.208134.CDS.362 or g.208134.CDS.1930 or g.208134.CDS.4072 or g.208134.CDS.3396 or g.208134.CDS.4874 or g.208134.CDS.1367 or g.208134.CDS.1936 or g.208134.CDS.1559 or g.208134.CDS.1183 or g.208134.CDS.2622 or g.208134.CDS.1292 or g.208134.CDS.1439) or g.208134.CDS.628. MetaNetX MNXR1873.
- (2S,3S)-3-hydroxy-2-methylbutanoyl-CoA(4-) + NAD+ ⇌ 2-methylacetoacetyl-CoA(4-) + H+ + NADH in the cytosol. 3-hydroxyacyl-CoA dehydrogenase (2-Methylacetoacetyl-CoA) (EC 1.1.1.35), encoded by ((g.208134.CDS.2622 or g.208134.CDS.181 or g.208134.CDS.4874 or g.208134.CDS.628 or g.208134.CDS.4522 or g.208134.CDS.3695 or g.208134.CDS.406 or g.208134.CDS.1903) and g.208134.CDS.628) or (g.208134.CDS.4522 or g.208134.CDS.628 or g.208134.CDS.3695 or g.208134.CDS.1903 or g.208134.CDS.406 or g.208134.CDS.2622 or g.208134.CDS.181 or g.208134.CDS.4874). MetaNetX MNXR2909.
- ATP + CoA + tetradecanoate (n-C14:0) ⇌ AMP + Diphosphate + Tetradecanoyl-CoA (n-C14:0CoA) in the cytosol. fatty-acid--CoA ligase (tetradecanoate), encoded by g.208134.CDS.755 or g.208134.CDS.1790 or g.208134.CDS.1263 or g.208134.CDS.160 or g.208134.CDS.3202 or g.208134.CDS.2914 or g.208134.CDS.3176 or g.208134.CDS.4036 or g.208134.CDS.2429 or g.208134.CDS.4378 or g.208134.CDS.311 or g.208134.CDS.732 or g.208134.CDS.3945 or g.208134.CDS.1723 or g.208134.CDS.4689 or g.208134.CDS.1888 or g.208134.CDS.3107 or g.208134.CDS.4427 or g.208134.CDS.28 or g.208134.CDS.3092 or g.208134.CDS.900 or g.208134.CDS.1812 or g.208134.CDS.4774 or g.208134.CDS.4811 or g.208134.CDS.4720 or g.208134.CDS.2256 or g.208134.CDS.589 or g.208134.CDS.4237 or g.208134.CDS.712 or g.208134.CDS.1122 or g.208134.CDS.1909 or g.208134.CDS.129 or g.208134.CDS.1429 or g.208134.CDS.4456 or g.208134.CDS.4061 or g.208134.CDS.4357 or g.208134.CDS.631 or g.208134.CDS.2770 or g.208134.CDS.1356 or g.208134.CDS.307 or g.208134.CDS.4038 or g.208134.CDS.3950 or g.208134.CDS.4482 or g.208134.CDS.2688 or g.208134.CDS.360 or g.208134.CDS.3835 or g.208134.CDS.3244 or g.208134.CDS.692 or g.208134.CDS.1637 or g.208134.CDS.4128. MetaNetX MNXR99145.
- ATP + CoA + Hexadecanoate (n-C16:0) → AMP + Palmitoyl-CoA (n-C16:0CoA) + Diphosphate in the cytosol. C160 Fatty Acid Activation (EC 6.2.1.3), encoded by g.208134.CDS.755 or g.208134.CDS.1263 or g.208134.CDS.160 or g.208134.CDS.1790 or g.208134.CDS.2914 or g.208134.CDS.3202 or g.208134.CDS.3176 or g.208134.CDS.4036 or g.208134.CDS.2429 or g.208134.CDS.4378 or g.208134.CDS.3945 or g.208134.CDS.732 or g.208134.CDS.311 or g.208134.CDS.1723 or g.208134.CDS.4689 or g.208134.CDS.1888 or g.208134.CDS.3107 or g.208134.CDS.4427 or g.208134.CDS.28 or g.208134.CDS.900 or g.208134.CDS.3092 or g.208134.CDS.1812 or g.208134.CDS.4774 or g.208134.CDS.4811 or g.208134.CDS.4720 or g.208134.CDS.2256 or g.208134.CDS.4237 or g.208134.CDS.589 or g.208134.CDS.712 or g.208134.CDS.1909 or g.208134.CDS.1429 or g.208134.CDS.1122 or g.208134.CDS.129 or g.208134.CDS.4456 or g.208134.CDS.4061 or g.208134.CDS.4357 or g.208134.CDS.631 or g.208134.CDS.2770 or g.208134.CDS.1356 or g.208134.CDS.307 or g.208134.CDS.4038 or g.208134.CDS.4482 or g.208134.CDS.3950 or g.208134.CDS.2688 or g.208134.CDS.360 or g.208134.CDS.3835 or g.208134.CDS.3244 or g.208134.CDS.692 or g.208134.CDS.1637 or g.208134.CDS.4128.
- ATP + CoA + Hexadecenoate (n-C16:1) ⇌ AMP + Hexadecenoyl-CoA (n-C16:1CoA) + Diphosphate in the cytosol. Fatty-Acid- Coenzyme A Ligase (Hexadecenoate), encoded by g.208134.CDS.360 or g.208134.CDS.1637 or g.208134.CDS.692 or g.208134.CDS.4128 or g.208134.CDS.3835 or g.208134.CDS.3244 or g.208134.CDS.307 or g.208134.CDS.4038 or g.208134.CDS.2688 or g.208134.CDS.3950 or g.208134.CDS.4482 or g.208134.CDS.631 or g.208134.CDS.4061 or g.208134.CDS.4357 or g.208134.CDS.2770 or g.208134.CDS.1356 or g.208134.CDS.2256 or g.208134.CDS.589 or g.208134.CDS.4237 or g.208134.CDS.4456 or g.208134.CDS.712 or g.208134.CDS.1909 or g.208134.CDS.1122 or g.208134.CDS.1429 or g.208134.CDS.129 or g.208134.CDS.1812 or g.208134.CDS.4774 or g.208134.CDS.900 or g.208134.CDS.3092 or g.208134.CDS.4720 or g.208134.CDS.4811 or g.208134.CDS.1888 or g.208134.CDS.28 or g.208134.CDS.3107 or g.208134.CDS.4427 or g.208134.CDS.3945 or g.208134.CDS.732 or g.208134.CDS.311 or g.208134.CDS.2429 or g.208134.CDS.4378 or g.208134.CDS.4689 or g.208134.CDS.1723 or g.208134.CDS.755 or g.208134.CDS.2914 or g.208134.CDS.3202 or g.208134.CDS.4036 or g.208134.CDS.3176 or g.208134.CDS.160 or g.208134.CDS.1263 or g.208134.CDS.1790. MetaNetX MNXR99156.
- ATP + CoA + octadecanoate (n-C18:0) → AMP + Diphosphate + Stearoyl-CoA (n-C18:0CoA) in the cytosol. C180 Fatty Acid Activation (EC 6.2.1.3), encoded by g.208134.CDS.4482 or g.208134.CDS.3950 or g.208134.CDS.2688 or g.208134.CDS.4038 or g.208134.CDS.307 or g.208134.CDS.3244 or g.208134.CDS.3835 or g.208134.CDS.4128 or g.208134.CDS.1637 or g.208134.CDS.692 or g.208134.CDS.360 or g.208134.CDS.1909 or g.208134.CDS.1122 or g.208134.CDS.1429 or g.208134.CDS.129 or g.208134.CDS.712 or g.208134.CDS.4456 or g.208134.CDS.589 or g.208134.CDS.4237 or g.208134.CDS.2256 or g.208134.CDS.1356 or g.208134.CDS.2770 or g.208134.CDS.4357 or g.208134.CDS.4061 or g.208134.CDS.631 or g.208134.CDS.4427 or g.208134.CDS.3107 or g.208134.CDS.28 or g.208134.CDS.1888 or g.208134.CDS.4811 or g.208134.CDS.4720 or g.208134.CDS.900 or g.208134.CDS.3092 or g.208134.CDS.1812 or g.208134.CDS.4774 or g.208134.CDS.160 or g.208134.CDS.1263 or g.208134.CDS.1790 or g.208134.CDS.3176 or g.208134.CDS.4036 or g.208134.CDS.2914 or g.208134.CDS.3202 or g.208134.CDS.755 or g.208134.CDS.1723 or g.208134.CDS.4689 or g.208134.CDS.4378 or g.208134.CDS.2429 or g.208134.CDS.732 or g.208134.CDS.311 or g.208134.CDS.3945.
- ATP + CoA + octadecenoate (n-C18:1) → AMP + Octadecenoyl-CoA (n-C18:1CoA) + Diphosphate in the cytosol. C181 Fatty Acid Activation (EC 6.2.1.3), encoded by g.208134.CDS.1356 or g.208134.CDS.2770 or g.208134.CDS.631 or g.208134.CDS.4357 or g.208134.CDS.4061 or g.208134.CDS.4456 or g.208134.CDS.1122 or g.208134.CDS.1909 or g.208134.CDS.129 or g.208134.CDS.1429 or g.208134.CDS.712 or g.208134.CDS.589 or g.208134.CDS.4237 or g.208134.CDS.2256 or g.208134.CDS.4128 or g.208134.CDS.1637 or g.208134.CDS.692 or g.208134.CDS.3244 or g.208134.CDS.3835 or g.208134.CDS.360 or g.208134.CDS.2688 or g.208134.CDS.4482 or g.208134.CDS.3950 or g.208134.CDS.307 or g.208134.CDS.4038 or g.208134.CDS.4689 or g.208134.CDS.1723 or g.208134.CDS.732 or g.208134.CDS.3945 or g.208134.CDS.311 or g.208134.CDS.4378 or g.208134.CDS.2429 or g.208134.CDS.4036 or g.208134.CDS.3176 or g.208134.CDS.3202 or g.208134.CDS.2914 or g.208134.CDS.1790 or g.208134.CDS.1263 or g.208134.CDS.160 or g.208134.CDS.755 or g.208134.CDS.4720 or g.208134.CDS.4811 or g.208134.CDS.4774 or g.208134.CDS.1812 or g.208134.CDS.3092 or g.208134.CDS.900 or g.208134.CDS.28 or g.208134.CDS.3107 or g.208134.CDS.4427 or g.208134.CDS.1888.
- ATP + CoA + Fatty acid (Anteiso-C15:0) ⇌ fa4coa,Anteiso-C15:0 CoA Anteisopentadecanoyl-CoA + AMP + Diphosphate in the cytosol. fatty-acid--CoA ligase (ANTEISO15) (EC 6.2.1.3), encoded by g.208134.CDS.4482 or g.208134.CDS.3950 or g.208134.CDS.2688 or g.208134.CDS.4038 or g.208134.CDS.307 or g.208134.CDS.3835 or g.208134.CDS.3244 or g.208134.CDS.692 or g.208134.CDS.1637 or g.208134.CDS.4128 or g.208134.CDS.360 or g.208134.CDS.712 or g.208134.CDS.1122 or g.208134.CDS.1909 or g.208134.CDS.1429 or g.208134.CDS.129 or g.208134.CDS.4456 or g.208134.CDS.2256 or g.208134.CDS.589 or g.208134.CDS.4237 or g.208134.CDS.2770 or g.208134.CDS.1356 or g.208134.CDS.4061 or g.208134.CDS.4357 or g.208134.CDS.631 or g.208134.CDS.3107 or g.208134.CDS.4427 or g.208134.CDS.28 or g.208134.CDS.1888 or g.208134.CDS.4811 or g.208134.CDS.4720 or g.208134.CDS.3092 or g.208134.CDS.900 or g.208134.CDS.1812 or g.208134.CDS.4774 or g.208134.CDS.160 or g.208134.CDS.1263 or g.208134.CDS.1790 or g.208134.CDS.2914 or g.208134.CDS.3202 or g.208134.CDS.4036 or g.208134.CDS.3176 or g.208134.CDS.755 or g.208134.CDS.1723 or g.208134.CDS.4689 or g.208134.CDS.4378 or g.208134.CDS.2429 or g.208134.CDS.732 or g.208134.CDS.311 or g.208134.CDS.3945. MetaNetX MNXR27602.
- ATP + CoA + Fatty acid (Anteiso-C17:0) ⇌ fa12coa,Anteiso-C17:0 CoA Anteisoheptadecanoyl-CoA + AMP + Diphosphate in the cytosol. fatty-acid--CoA ligase (ANTEISO17) (EC 6.2.1.3), encoded by g.208134.CDS.4811 or g.208134.CDS.4720 or g.208134.CDS.900 or g.208134.CDS.3092 or g.208134.CDS.1812 or g.208134.CDS.4774 or g.208134.CDS.3107 or g.208134.CDS.4427 or g.208134.CDS.28 or g.208134.CDS.1888 or g.208134.CDS.1723 or g.208134.CDS.4689 or g.208134.CDS.4378 or g.208134.CDS.2429 or g.208134.CDS.732 or g.208134.CDS.311 or g.208134.CDS.3945 or g.208134.CDS.160 or g.208134.CDS.1263 or g.208134.CDS.1790 or g.208134.CDS.4036 or g.208134.CDS.3176 or g.208134.CDS.3202 or g.208134.CDS.2914 or g.208134.CDS.755 or g.208134.CDS.3244 or g.208134.CDS.3835 or g.208134.CDS.4128 or g.208134.CDS.1637 or g.208134.CDS.692 or g.208134.CDS.360 or g.208134.CDS.3950 or g.208134.CDS.4482 or g.208134.CDS.2688 or g.208134.CDS.307 or g.208134.CDS.4038 or g.208134.CDS.1356 or g.208134.CDS.2770 or g.208134.CDS.4357 or g.208134.CDS.4061 or g.208134.CDS.631 or g.208134.CDS.1909 or g.208134.CDS.129 or g.208134.CDS.1122 or g.208134.CDS.1429 or g.208134.CDS.712 or g.208134.CDS.4456 or g.208134.CDS.589 or g.208134.CDS.4237 or g.208134.CDS.2256. MetaNetX MNXR27605.
- ATP + CoA + Fatty acid (Iso-C14:0) ⇌ AMP + fa1coa,Iso-C14:0 CoA Isotetradecanoyl-CoA + Diphosphate in the cytosol. fatty-acid--CoA ligase (ISO14) (EC 6.2.1.3), encoded by g.208134.CDS.732 or g.208134.CDS.3945 or g.208134.CDS.311 or g.208134.CDS.2429 or g.208134.CDS.4378 or g.208134.CDS.4689 or g.208134.CDS.1723 or g.208134.CDS.755 or g.208134.CDS.3202 or g.208134.CDS.2914 or g.208134.CDS.4036 or g.208134.CDS.3176 or g.208134.CDS.160 or g.208134.CDS.1263 or g.208134.CDS.1790 or g.208134.CDS.4774 or g.208134.CDS.1812 or g.208134.CDS.3092 or g.208134.CDS.900 or g.208134.CDS.4720 or g.208134.CDS.4811 or g.208134.CDS.1888 or g.208134.CDS.28 or g.208134.CDS.3107 or g.208134.CDS.4427 or g.208134.CDS.631 or g.208134.CDS.4061 or g.208134.CDS.4357 or g.208134.CDS.2770 or g.208134.CDS.1356 or g.208134.CDS.2256 or g.208134.CDS.589 or g.208134.CDS.4237 or g.208134.CDS.4456 or g.208134.CDS.712 or g.208134.CDS.129 or g.208134.CDS.1909 or g.208134.CDS.1122 or g.208134.CDS.1429 or g.208134.CDS.360 or g.208134.CDS.1637 or g.208134.CDS.692 or g.208134.CDS.4128 or g.208134.CDS.3835 or g.208134.CDS.3244 or g.208134.CDS.307 or g.208134.CDS.4038 or g.208134.CDS.2688 or g.208134.CDS.3950 or g.208134.CDS.4482. MetaNetX MNXR27601.
- ATP + CoA + Fatty acid (Iso-C15:0) ⇌ AMP + fa3coa,Iso-C15:0 CoA Isopentadecanoyl-CoA + Diphosphate in the cytosol. fatty-acid--CoA ligase (ISO15) (EC 6.2.1.3), encoded by g.208134.CDS.1723 or g.208134.CDS.4689 or g.208134.CDS.2429 or g.208134.CDS.4378 or g.208134.CDS.3945 or g.208134.CDS.732 or g.208134.CDS.311 or g.208134.CDS.1790 or g.208134.CDS.1263 or g.208134.CDS.160 or g.208134.CDS.2914 or g.208134.CDS.3202 or g.208134.CDS.3176 or g.208134.CDS.4036 or g.208134.CDS.755 or g.208134.CDS.4811 or g.208134.CDS.4720 or g.208134.CDS.900 or g.208134.CDS.3092 or g.208134.CDS.4774 or g.208134.CDS.1812 or g.208134.CDS.3107 or g.208134.CDS.4427 or g.208134.CDS.28 or g.208134.CDS.1888 or g.208134.CDS.2770 or g.208134.CDS.1356 or g.208134.CDS.4061 or g.208134.CDS.4357 or g.208134.CDS.631 or g.208134.CDS.712 or g.208134.CDS.1909 or g.208134.CDS.1122 or g.208134.CDS.129 or g.208134.CDS.1429 or g.208134.CDS.4456 or g.208134.CDS.2256 or g.208134.CDS.4237 or g.208134.CDS.589 or g.208134.CDS.3835 or g.208134.CDS.3244 or g.208134.CDS.692 or g.208134.CDS.1637 or g.208134.CDS.4128 or g.208134.CDS.360 or g.208134.CDS.4482 or g.208134.CDS.3950 or g.208134.CDS.2688 or g.208134.CDS.307 or g.208134.CDS.4038. MetaNetX MNXR27603.
- ATP + CoA + Fatty acid (iso-C16:0) ⇌ AMP + fa6coa,Iso-C16:0 CoA Isohexadecanoyl-CoA + Diphosphate in the cytosol. fatty-acid--CoA ligase (ISO16) (EC 6.2.1.3), encoded by g.208134.CDS.1356 or g.208134.CDS.2770 or g.208134.CDS.631 or g.208134.CDS.4357 or g.208134.CDS.4061 or g.208134.CDS.4456 or g.208134.CDS.1122 or g.208134.CDS.1909 or g.208134.CDS.129 or g.208134.CDS.1429 or g.208134.CDS.712 or g.208134.CDS.589 or g.208134.CDS.4237 or g.208134.CDS.2256 or g.208134.CDS.4128 or g.208134.CDS.692 or g.208134.CDS.1637 or g.208134.CDS.3244 or g.208134.CDS.3835 or g.208134.CDS.360 or g.208134.CDS.2688 or g.208134.CDS.3950 or g.208134.CDS.4482 or g.208134.CDS.307 or g.208134.CDS.4038 or g.208134.CDS.4689 or g.208134.CDS.1723 or g.208134.CDS.311 or g.208134.CDS.732 or g.208134.CDS.3945 or g.208134.CDS.4378 or g.208134.CDS.2429 or g.208134.CDS.4036 or g.208134.CDS.3176 or g.208134.CDS.3202 or g.208134.CDS.2914 or g.208134.CDS.1263 or g.208134.CDS.160 or g.208134.CDS.1790 or g.208134.CDS.755 or g.208134.CDS.4720 or g.208134.CDS.4811 or g.208134.CDS.1812 or g.208134.CDS.4774 or g.208134.CDS.900 or g.208134.CDS.3092 or g.208134.CDS.28 or g.208134.CDS.3107 or g.208134.CDS.4427 or g.208134.CDS.1888. MetaNetX MNXR27604.
- ATP + CoA + Fatty acid (Iso-C17:0) ⇌ AMP + fa11coa, Iso-C17:0 CoA Isoheptadecanoyl-CoA + Diphosphate in the cytosol. fatty-acid--CoA ligase (ISO17) (EC 6.2.1.3), encoded by g.208134.CDS.2770 or g.208134.CDS.1356 or g.208134.CDS.4061 or g.208134.CDS.4357 or g.208134.CDS.631 or g.208134.CDS.712 or g.208134.CDS.1122 or g.208134.CDS.1909 or g.208134.CDS.129 or g.208134.CDS.1429 or g.208134.CDS.4456 or g.208134.CDS.2256 or g.208134.CDS.589 or g.208134.CDS.4237 or g.208134.CDS.3835 or g.208134.CDS.3244 or g.208134.CDS.1637 or g.208134.CDS.692 or g.208134.CDS.4128 or g.208134.CDS.360 or g.208134.CDS.3950 or g.208134.CDS.4482 or g.208134.CDS.2688 or g.208134.CDS.307 or g.208134.CDS.4038 or g.208134.CDS.1723 or g.208134.CDS.4689 or g.208134.CDS.2429 or g.208134.CDS.4378 or g.208134.CDS.311 or g.208134.CDS.732 or g.208134.CDS.3945 or g.208134.CDS.1263 or g.208134.CDS.160 or g.208134.CDS.1790 or g.208134.CDS.2914 or g.208134.CDS.3202 or g.208134.CDS.4036 or g.208134.CDS.3176 or g.208134.CDS.755 or g.208134.CDS.4811 or g.208134.CDS.4720 or g.208134.CDS.900 or g.208134.CDS.3092 or g.208134.CDS.4774 or g.208134.CDS.1812 or g.208134.CDS.4427 or g.208134.CDS.3107 or g.208134.CDS.28 or g.208134.CDS.1888. MetaNetX MNXR27606.
- Acetoacetyl-CoA + H+ + NADH ⇌ (S)-3-hydroxybutanoyl-CoA(4-) + NAD+ in the cytosol. 3-hydroxyacyl-CoA dehydrogenase (acetoacetyl-CoA) (EC 1.1.1.35), encoded by ((g.208134.CDS.1903 or g.208134.CDS.406 or g.208134.CDS.628 or g.208134.CDS.4522 or g.208134.CDS.3695 or g.208134.CDS.181 or g.208134.CDS.4874 or g.208134.CDS.2622) and g.208134.CDS.628) or (g.208134.CDS.3695 or g.208134.CDS.4522 or g.208134.CDS.628 or g.208134.CDS.406 or g.208134.CDS.1903 or g.208134.CDS.2622 or g.208134.CDS.4874 or g.208134.CDS.181). MetaNetX MNXR2899.
- (S)-3-hydroxybutanoyl-CoA(4-) ⇌ crotonoyl-CoA(4-) + H2O in the cytosol. 3-hydroxyacyl-CoA dehydratase (3-hydroxybutanoyl-CoA) (EC 4.2.1.17), encoded by g.208134.CDS.306 or g.208134.CDS.1810 or g.208134.CDS.3324 or g.208134.CDS.3162 or g.208134.CDS.1311 or g.208134.CDS.766 or g.208134.CDS.11 or g.208134.CDS.4746 or g.208134.CDS.4347 or g.208134.CDS.4874 or g.208134.CDS.1367 or g.208134.CDS.1183 or g.208134.CDS.1936 or g.208134.CDS.1559 or g.208134.CDS.2622 or g.208134.CDS.1439 or g.208134.CDS.1292 or g.208134.CDS.258 or g.208134.CDS.4100 or g.208134.CDS.4194 or g.208134.CDS.325 or g.208134.CDS.362 or g.208134.CDS.1930 or g.208134.CDS.4072 or g.208134.CDS.3396. MetaNetX MNXR1863.
- 3-Oxohexanoyl-CoA + H+ + NADH ⇌ (S)-3-Hydroxyhexanoyl-CoA + NAD+ in the cytosol. 3-hydroxyacyl-CoA dehydrogenase (3-oxohexanoyl-CoA) (EC 1.1.1.35), encoded by ((g.208134.CDS.3695 or g.208134.CDS.628 or g.208134.CDS.4522 or g.208134.CDS.1903 or g.208134.CDS.406 or g.208134.CDS.2622 or g.208134.CDS.4874 or g.208134.CDS.181) and g.208134.CDS.628) or (g.208134.CDS.2622 or g.208134.CDS.181 or g.208134.CDS.4874 or g.208134.CDS.4522 or g.208134.CDS.628 or g.208134.CDS.3695 or g.208134.CDS.1903 or g.208134.CDS.406). MetaNetX MNXR2901.
- 3-Oxooctanoyl-CoA + H+ + NADH ⇌ (S)-3-Hydroxyoctanoyl-CoA + NAD+ in the cytosol. 3-hydroxyacyl-CoA dehydrogenase (3-oxooctanoyl-CoA) (EC 1.1.1.35), encoded by ((g.208134.CDS.406 or g.208134.CDS.1903 or g.208134.CDS.3695 or g.208134.CDS.628 or g.208134.CDS.4522 or g.208134.CDS.4874 or g.208134.CDS.181 or g.208134.CDS.2622) and g.208134.CDS.628) or (g.208134.CDS.2622 or g.208134.CDS.4874 or g.208134.CDS.181 or g.208134.CDS.3695 or g.208134.CDS.4522 or g.208134.CDS.628 or g.208134.CDS.1903 or g.208134.CDS.406). MetaNetX MNXR2902.
- (S)-3-Hydroxyoctanoyl-CoA ⇌ H2O + trans-Oct-2-enoyl-CoA in the cytosol. 3-hydroxyacyl-CoA dehydratase (3-hydroxyoctanoyl-CoA) (EC 4.2.1.17), encoded by g.208134.CDS.325 or g.208134.CDS.4100 or g.208134.CDS.258 or g.208134.CDS.4194 or g.208134.CDS.4072 or g.208134.CDS.3396 or g.208134.CDS.362 or g.208134.CDS.1930 or g.208134.CDS.1183 or g.208134.CDS.1936 or g.208134.CDS.1559 or g.208134.CDS.1367 or g.208134.CDS.4874 or g.208134.CDS.2622 or g.208134.CDS.1292 or g.208134.CDS.1439 or g.208134.CDS.766 or g.208134.CDS.11 or g.208134.CDS.3162 or g.208134.CDS.1311 or g.208134.CDS.4347 or g.208134.CDS.4746 or g.208134.CDS.306 or g.208134.CDS.3324 or g.208134.CDS.1810. MetaNetX MNXR1867.
- H+ + NADH + trans-Oct-2-enoyl-CoA → NAD+ + Octanoyl-CoA (n-C8:0CoA) in the cytosol. acyl-CoA dehydrogenase (octanoyl-CoA), reversed (EC 1.3.8.7, 1.3.8.8), encoded by g.208134.CDS.4305 or g.208134.CDS.991. MetaNetX MNXR415.
- 3-Oxodecanoyl-CoA + H+ + NADH ⇌ (S)-3-Hydroxydecanoyl-CoA + NAD+ in the cytosol. 3-hydroxyacyl-CoA dehydrogenase (3-oxodecanoyl-CoA) (EC 1.1.1.35), encoded by ((g.208134.CDS.4874 or g.208134.CDS.181 or g.208134.CDS.2622 or g.208134.CDS.406 or g.208134.CDS.1903 or g.208134.CDS.3695 or g.208134.CDS.4522 or g.208134.CDS.628) and g.208134.CDS.628) or (g.208134.CDS.181 or g.208134.CDS.4874 or g.208134.CDS.2622 or g.208134.CDS.1903 or g.208134.CDS.406 or g.208134.CDS.4522 or g.208134.CDS.628 or g.208134.CDS.3695). MetaNetX MNXR2903.
- (S)-3-Hydroxydecanoyl-CoA ⇌ trans-Dec-2-enoyl-CoA + H2O in the cytosol. 3-hydroxyacyl-CoA dehydratase (3-hydroxydecanoyl-CoA) (EC 4.2.1.17), encoded by g.208134.CDS.11 or g.208134.CDS.766 or g.208134.CDS.1311 or g.208134.CDS.3162 or g.208134.CDS.4347 or g.208134.CDS.4746 or g.208134.CDS.306 or g.208134.CDS.3324 or g.208134.CDS.1810 or g.208134.CDS.325 or g.208134.CDS.4194 or g.208134.CDS.4100 or g.208134.CDS.258 or g.208134.CDS.4072 or g.208134.CDS.3396 or g.208134.CDS.1930 or g.208134.CDS.362 or g.208134.CDS.1936 or g.208134.CDS.1183 or g.208134.CDS.1559 or g.208134.CDS.4874 or g.208134.CDS.1367 or g.208134.CDS.1292 or g.208134.CDS.1439 or g.208134.CDS.2622. MetaNetX MNXR1868.
- trans-Dec-2-enoyl-CoA + H+ + NADH → Decanoyl-CoA (n-C10:0CoA) + NAD+ in the cytosol. acyl-CoA dehydrogenase (decanoyl-CoA), reversed (EC 1.3.8.7, 1.3.8.8), encoded by g.208134.CDS.4305 or g.208134.CDS.991. MetaNetX MNXR417.
- 3-Oxododecanoyl-CoA + H+ + NADH ⇌ (S)-3-Hydroxydodecanoyl-CoA + NAD+ in the cytosol. 3-hydroxyacyl-CoA dehydrogenase (3-oxododecanoyl-CoA) (EC 1.1.1.35), encoded by (g.208134.CDS.628 and (g.208134.CDS.1903 or g.208134.CDS.406 or g.208134.CDS.3695 or g.208134.CDS.628 or g.208134.CDS.4522 or g.208134.CDS.4874 or g.208134.CDS.181 or g.208134.CDS.2622)) or (g.208134.CDS.2622 or g.208134.CDS.4874 or g.208134.CDS.181 or g.208134.CDS.3695 or g.208134.CDS.628 or g.208134.CDS.4522 or g.208134.CDS.406 or g.208134.CDS.1903). MetaNetX MNXR2904.
- (S)-3-Hydroxydodecanoyl-CoA ⇌ trans-Dodec-2-enoyl-CoA + H2O in the cytosol. 3-hydroxyacyl-CoA dehydratase (3-hydroxydodecanoyl-CoA) (EC 4.2.1.17), encoded by g.208134.CDS.1810 or g.208134.CDS.3324 or g.208134.CDS.306 or g.208134.CDS.4746 or g.208134.CDS.4347 or g.208134.CDS.1311 or g.208134.CDS.3162 or g.208134.CDS.11 or g.208134.CDS.766 or g.208134.CDS.1292 or g.208134.CDS.1439 or g.208134.CDS.2622 or g.208134.CDS.4874 or g.208134.CDS.1367 or g.208134.CDS.1183 or g.208134.CDS.1936 or g.208134.CDS.1559 or g.208134.CDS.1930 or g.208134.CDS.362 or g.208134.CDS.4072 or g.208134.CDS.3396 or g.208134.CDS.4194 or g.208134.CDS.4100 or g.208134.CDS.258 or g.208134.CDS.325. MetaNetX MNXR1869.
- trans-Dodec-2-enoyl-CoA + H+ + NADH → Dodecanoyl-CoA (n-C12:0CoA) + NAD+ in the cytosol. acyl-CoA dehydrogenase (dodecanoyl-CoA), reversed (EC 1.3.8.7, 1.3.8.8), encoded by g.208134.CDS.4305 or g.208134.CDS.991. MetaNetX MNXR419.
- 3-Oxotetradecanoyl-CoA + H+ + NADH ⇌ (S)-3-Hydroxytetradecanoyl-CoA + NAD+ in the cytosol. 3-hydroxyacyl-CoA dehydrogenase (3-oxotetradecanoyl-CoA) (EC 1.1.1.35), encoded by (g.208134.CDS.628 and (g.208134.CDS.406 or g.208134.CDS.1903 or g.208134.CDS.3695 or g.208134.CDS.628 or g.208134.CDS.4522 or g.208134.CDS.4874 or g.208134.CDS.181 or g.208134.CDS.2622)) or (g.208134.CDS.1903 or g.208134.CDS.406 or g.208134.CDS.3695 or g.208134.CDS.4522 or g.208134.CDS.628 or g.208134.CDS.4874 or g.208134.CDS.181 or g.208134.CDS.2622). MetaNetX MNXR2905.
- (S)-3-Hydroxytetradecanoyl-CoA ⇌ H2O + trans-Tetradec-2-enoyl-CoA in the cytosol. 3-hydroxyacyl-CoA dehydratase (3-hydroxytetradecanoyl-CoA) (EC 4.2.1.17), encoded by g.208134.CDS.3324 or g.208134.CDS.1810 or g.208134.CDS.306 or g.208134.CDS.4347 or g.208134.CDS.4746 or g.208134.CDS.11 or g.208134.CDS.766 or g.208134.CDS.3162 or g.208134.CDS.1311 or g.208134.CDS.1292 or g.208134.CDS.1439 or g.208134.CDS.2622 or g.208134.CDS.1183 or g.208134.CDS.1936 or g.208134.CDS.1559 or g.208134.CDS.1367 or g.208134.CDS.4874 or g.208134.CDS.4072 or g.208134.CDS.3396 or g.208134.CDS.1930 or g.208134.CDS.362 or g.208134.CDS.325 or g.208134.CDS.4194 or g.208134.CDS.258 or g.208134.CDS.4100. MetaNetX MNXR1870.
- H+ + NADH + trans-Tetradec-2-enoyl-CoA → NAD+ + Tetradecanoyl-CoA (n-C14:0CoA) in the cytosol. acyl-CoA dehydrogenase (tetradecanoyl-CoA), reversed (EC 1.3.8.7, 1.3.8.8), encoded by g.208134.CDS.4305 or g.208134.CDS.991. MetaNetX MNXR421.
- 3-oxopalmitoyl-CoA(4-) + H+ + NADH ⇌ (S)-3-Hydroxyhexadecanoyl-CoA + NAD+ in the cytosol. 3-hydroxyacyl-CoA dehydrogenase (3-oxohexadecanoyl-CoA) (EC 1.1.1.35), encoded by (g.208134.CDS.628 and (g.208134.CDS.2622 or g.208134.CDS.181 or g.208134.CDS.4874 or g.208134.CDS.628 or g.208134.CDS.4522 or g.208134.CDS.3695 or g.208134.CDS.1903 or g.208134.CDS.406)) or (g.208134.CDS.4522 or g.208134.CDS.628 or g.208134.CDS.3695 or g.208134.CDS.406 or g.208134.CDS.1903 or g.208134.CDS.2622 or g.208134.CDS.181 or g.208134.CDS.4874). MetaNetX MNXR2906.
- (S)-3-Hydroxyhexadecanoyl-CoA ⇌ H2O + trans-Hexadec-2-enoyl-CoA in the cytosol. 3-hydroxyacyl-CoA dehydratase (3-hydroxyhexadecanoyl-CoA) (EC 4.2.1.17), encoded by g.208134.CDS.1810 or g.208134.CDS.3324 or g.208134.CDS.306 or g.208134.CDS.4746 or g.208134.CDS.4347 or g.208134.CDS.1311 or g.208134.CDS.3162 or g.208134.CDS.766 or g.208134.CDS.11 or g.208134.CDS.2622 or g.208134.CDS.1439 or g.208134.CDS.1292 or g.208134.CDS.4874 or g.208134.CDS.1367 or g.208134.CDS.1936 or g.208134.CDS.1183 or g.208134.CDS.1559 or g.208134.CDS.362 or g.208134.CDS.1930 or g.208134.CDS.3396 or g.208134.CDS.4072 or g.208134.CDS.258 or g.208134.CDS.4100 or g.208134.CDS.4194 or g.208134.CDS.325. MetaNetX MNXR1871.
- H+ + trans-Hexadec-2-enoyl-CoA + NADH → NAD+ + Palmitoyl-CoA (n-C16:0CoA) in the cytosol. acyl-CoA dehydrogenase (hexadecanoyl-CoA), irreversible (EC 1.3.8.7, 1.3.8.8), encoded by g.208134.CDS.991 or g.208134.CDS.4305. MetaNetX MNXR423.
- (3S)-3-Hydroxyadipyl-CoA + NAD+ → H+ + NADH + 3-Oxoadipyl-CoA in the cytosol. 3-hydroxyadipyl-CoA dehydrogenase (NADH) (EC 1.1.1.35), encoded by ((g.208134.CDS.406 or g.208134.CDS.1903 or g.208134.CDS.3695 or g.208134.CDS.4522 or g.208134.CDS.628 or g.208134.CDS.4874 or g.208134.CDS.181 or g.208134.CDS.2622) and g.208134.CDS.628) or (g.208134.CDS.406 or g.208134.CDS.1903 or g.208134.CDS.628 or g.208134.CDS.4522 or g.208134.CDS.3695 or g.208134.CDS.181 or g.208134.CDS.4874 or g.208134.CDS.2622). MetaNetX MNXR60328.
- Acetyl-ACP + H+ + Malonyl-[acyl-carrier protein] → acyl carrier protein + Acetoacetyl-ACP + CO2 in the cytosol. beta-ketoacyl-ACP synthase (EC 2.3.1.41), encoded by (g.208134.CDS.2679 or g.208134.CDS.4762) and (g.208134.CDS.3340 or g.208134.CDS.3060). MetaNetX MNXR83172.
- Acetoacetyl-ACP + H+ + NADPH ⇌ (3R)-3-Hydroxyacyl-[acyl-carrier protein] + NADP+ in the cytosol. 3-oxoacyl-[acyl-carrier-protein] reductase (n-C4:0) (EC 1.1.1.100), encoded by g.208134.CDS.1038 or g.208134.CDS.667 or g.208134.CDS.255 or g.208134.CDS.4860 or g.208134.CDS.2162 or g.208134.CDS.169 or g.208134.CDS.4507 or g.208134.CDS.4322 or g.208134.CDS.4092 or g.208134.CDS.93 or g.208134.CDS.4474 or g.208134.CDS.4445 or g.208134.CDS.187 or g.208134.CDS.3255 or g.208134.CDS.964 or g.208134.CDS.989 or g.208134.CDS.3424 or g.208134.CDS.1071 or g.208134.CDS.354 or g.208134.CDS.2388 or g.208134.CDS.176 or g.208134.CDS.858 or g.208134.CDS.2108 or g.208134.CDS.873 or g.208134.CDS.626 or g.208134.CDS.1379 or g.208134.CDS.4160 or g.208134.CDS.1403 or g.208134.CDS.1966 or g.208134.CDS.4381 or g.208134.CDS.63 or g.208134.CDS.4644 or g.208134.CDS.4412 or g.208134.CDS.4420 or g.208134.CDS.2288 or g.208134.CDS.60 or g.208134.CDS.2815 or g.208134.CDS.4563 or g.208134.CDS.821 or g.208134.CDS.4841 or g.208134.CDS.2888 or g.208134.CDS.4279. MetaNetX MNXR74285.

Subsystem: Fatty acid synthesis